De Novo Purine Biosynthesis in Streptococcus pneumoniae R6
Subsystem of Streptococcus pneumoniae R6 SEED model (ModelSEED/ProjectNotebooks), a genome-scale metabolic model of Streptococcus pneumoniae R6. It holds 11 reactions and 12 genes.

1. IMP 1,2-hydrolase (decyclizing) (rxn00832), EC 3.5.4.10
   H2O + IMP <-> FAICAR  (cytosol)
   Genes: peg.2105

2. 10-Formyltetrahydrofolate:5'-phosphoribosyl-5-amino-4- (rxn03137), EC 2.1.2.3
   10-Formyltetrahydrofolate + AICAR <-> Tetrahydrofolate + FAICAR  (cytosol)
   Genes: peg.2105

3. 10-Formyltetrahydrofolate:5'-phosphoribosylglycinamide (rxn03004), EC 2.1.2.2
   10-Formyltetrahydrofolate + GAR <-> H+ + Tetrahydrofolate + N-Formyl-GAR  (cytosol)
   Genes: peg.49

4. 5'-Phosphoribosylformylglycinamide:L-glutamine amido-ligase (rxn03084), EC 6.3.5.3
   H2O + ATP + L-Glutamine + N-Formyl-GAR -> ADP + Phosphate + L-Glutamate + H+ + 5'-Phosphoribosylformylglycinamidine  (cytosol)
   Genes: peg.2174

5. 2-(Formamido)-N1-(5-phosphoribosyl)acetamidine cyclo-ligase (rxn02937), EC 6.3.3.1
   ATP + 5'-Phosphoribosylformylglycinamidine <-> ADP + Phosphate + H+ + AIR  (cytosol)
   Genes: peg.48

6. 1-(5-Phosphoribosyl)-5-amino-4-carboxyimidazole:L-aspartate ligase (rxn03147), EC 6.3.2.6
   ATP + L-Aspartate + 5'-Phosphoribosyl-4-carboxy-5-aminoimidazole -> ADP + Phosphate + 2 H+ + SAICAR  (cytosol)
   Genes: peg.2218

7. 1-(5'-Phosphoribosyl)-5-amino-4-(N-succinocarboxamide)-imidazole (rxn03136), EC 4.3.2.2
   SAICAR <-> Fumarate + AICAR  (cytosol)
   Genes: peg.56

8. ATP:D-ribose-5-phosphate pyrophosphotransferase (rxn00770), EC 2.7.6.1
   ATP + ribose-5-phosphate <-> AMP + PRPP  (cytosol)
   Genes: peg.1002 or peg.2127

9. 5-Phosphoribosylamine:pyrophosphate phosphoribosyltransferase (rxn00790), EC 2.4.2.14
   H2O + L-Glutamine + PRPP -> PPi + L-Glutamate + 5-Phosphoribosylamine  (cytosol)
   Genes: peg.47

10. 5-Phospho-D-ribosylamine:glycine ligase (ADP-forming) (rxn02895), EC 6.3.4.13
   ATP + Glycine + 5-Phosphoribosylamine -> ADP + Phosphate + H+ + GAR  (cytosol)
   Genes: peg.52

11. 1-(5-Phospho-D-ribosyl)-5-amino-4-imidazolecarboxylate carboxy-lyase (rxn02938), EC 4.1.1.21
   H+ + 5'-Phosphoribosyl-4-carboxy-5-aminoimidazole -> CO2 + AIR  (cytosol)
   Genes: peg.2075 and peg.2138

Genes: peg.2174, peg.49, peg.48, peg.2105, peg.52, peg.47, peg.56, peg.2218, peg.1002, peg.2127, peg.2075, peg.2138